A KEGG organism pathway
Organism: Treponema pedis (Prokaryotes > Bacteria > Spirochaetota > Treponema) (part 1 of 4)
Projected from a reference pathway through KEGG orthologs, so not all of it need apply to this organism.

Reaction sequence 1
1) Acetyl-[acyl-carrier protein] + Malonyl-[acyl-carrier protein] <=> Acetoacetyl-[acp]. Acetyl-[acyl-carrier protein] + Malonyl-[acyl-carrier protein] <=> Acetoacetyl-[acp] + CO2 + Acyl-carrier protein (R04355, EC 2.3.1.179). Catalysed by 3-oxoacyl-[acyl-carrier-protein] synthase II: fabF (TPE_2029).
2) Acetoacetyl-[acp] <=> (3R)-3-Hydroxybutanoyl-[acyl-carrier protein]. (3R)-3-Hydroxybutanoyl-[acyl-carrier protein] + NADP+ <=> Acetoacetyl-[acp] + NADPH + H+ (R04533, EC 1.1.1.100). Catalysed by 3-oxoacyl-[acyl-carrier protein] reductase: TPE_2030.
3) (3R)-3-Hydroxybutanoyl-[acyl-carrier protein] <=> But-2-enoyl-[acyl-carrier protein]. (3R)-3-Hydroxybutanoyl-[acyl-carrier protein] <=> But-2-enoyl-[acyl-carrier protein] + H2O (R04428, EC 4.2.1.59). Catalysed by 3-hydroxyacyl-[acyl-carrier-protein] dehydratase: TPE_1820.
4) But-2-enoyl-[acyl-carrier protein] <=> Butyryl-[acp]. Butyryl-[acp] + NAD+ <=> But-2-enoyl-[acyl-carrier protein] + NADH + H+ (R04429, EC 1.3.1.9). Catalysed by enoyl-[acyl-carrier protein] reductase / trans-2-enoyl-CoA reductase (NAD+): TPE_2028.
5) Butyryl-[acp] + Malonyl-[acyl-carrier protein] <=> 3-Oxohexanoyl-[acp]. Butyryl-[acp] + Malonyl-[acyl-carrier protein] <=> 3-Oxohexanoyl-[acp] + CO2 + Acyl-carrier protein (R04952, EC 2.3.1.179). Catalysed by 3-oxoacyl-[acyl-carrier-protein] synthase II: fabF.
6) 3-Oxohexanoyl-[acp] <=> (3R)-3-Hydroxyhexanoyl-[acyl-carrier protein]. (3R)-3-Hydroxyhexanoyl-[acyl-carrier protein] + NADP+ <=> 3-Oxohexanoyl-[acp] + NADPH + H+ (R04953, EC 1.1.1.100). Catalysed by 3-oxoacyl-[acyl-carrier protein] reductase: TPE_2030.
7) (3R)-3-Hydroxyhexanoyl-[acyl-carrier protein] <=> trans-Hex-2-enoyl-[acp]. (3R)-3-Hydroxyhexanoyl-[acyl-carrier protein] <=> trans-Hex-2-enoyl-[acp] + H2O (R04954, EC 4.2.1.59). Catalysed by 3-hydroxyacyl-[acyl-carrier-protein] dehydratase: TPE_1820.
8) trans-Hex-2-enoyl-[acp] <=> Hexanoyl-[acp]. Hexanoyl-[acp] + NAD+ <=> trans-Hex-2-enoyl-[acp] + NADH + H+ (R04955, EC 1.3.1.9). Catalysed by enoyl-[acyl-carrier protein] reductase / trans-2-enoyl-CoA reductase (NAD+): TPE_2028.
9) Hexanoyl-[acp] + Malonyl-[acyl-carrier protein] <=> 3-Oxooctanoyl-[acp]. Hexanoyl-[acp] + Malonyl-[acyl-carrier protein] <=> 3-Oxooctanoyl-[acp] + CO2 + Acyl-carrier protein (R04957, EC 2.3.1.179). Catalysed by 3-oxoacyl-[acyl-carrier-protein] synthase II: fabF.
10) 3-Oxooctanoyl-[acp] <=> (3R)-3-Hydroxyoctanoyl-[acyl-carrier protein]. (3R)-3-Hydroxyoctanoyl-[acyl-carrier protein] + NADP+ <=> 3-Oxooctanoyl-[acp] + NADPH + H+ (R04536, EC 1.1.1.100). Catalysed by 3-oxoacyl-[acyl-carrier protein] reductase: TPE_2030.
11) (3R)-3-Hydroxyoctanoyl-[acyl-carrier protein] <=> trans-Oct-2-enoyl-[acp]. (3R)-3-Hydroxyoctanoyl-[acyl-carrier protein] <=> trans-Oct-2-enoyl-[acp] + H2O (R04537, EC 4.2.1.59). Catalysed by 3-hydroxyacyl-[acyl-carrier-protein] dehydratase: TPE_1820.
12) trans-Oct-2-enoyl-[acp] <=> Octanoyl-[acp]. Octanoyl-[acp] + NAD+ <=> trans-Oct-2-enoyl-[acp] + NADH + H+ (R04958, EC 1.3.1.9). Catalysed by enoyl-[acyl-carrier protein] reductase / trans-2-enoyl-CoA reductase (NAD+): TPE_2028.
13) Octanoyl-[acp] + Malonyl-[acyl-carrier protein] <=> 3-Oxodecanoyl-[acp]. Octanoyl-[acp] + Malonyl-[acyl-carrier protein] <=> 3-Oxodecanoyl-[acp] + CO2 + Acyl-carrier protein (R04960, EC 2.3.1.179). Catalysed by 3-oxoacyl-[acyl-carrier-protein] synthase II: fabF.
14) 3-Oxodecanoyl-[acp] <=> (3R)-3-Hydroxydecanoyl-[acyl-carrier protein]. (3R)-3-Hydroxydecanoyl-[acyl-carrier protein] + NADP+ <=> 3-Oxodecanoyl-[acp] + NADPH (R04534, EC 1.1.1.100). Catalysed by 3-oxoacyl-[acyl-carrier protein] reductase: TPE_2030.
15) (3R)-3-Hydroxydecanoyl-[acyl-carrier protein] <=> trans-Dec-2-enoyl-[acp]. (3R)-3-Hydroxydecanoyl-[acyl-carrier protein] <=> trans-Dec-2-enoyl-[acp] + H2O (R04535, EC 4.2.1.59). Catalysed by 3-hydroxyacyl-[acyl-carrier-protein] dehydratase: TPE_1820.
16) trans-Dec-2-enoyl-[acp] <=> Decanoyl-[acp]. Decanoyl-[acp] + NAD+ <=> trans-Dec-2-enoyl-[acp] + NADH + H+ (R04961, EC 1.3.1.9). Catalysed by enoyl-[acyl-carrier protein] reductase / trans-2-enoyl-CoA reductase (NAD+): TPE_2028.
17) Decanoyl-[acp] + Malonyl-[acyl-carrier protein] <=> 3-Oxododecanoyl-[acp]. Decanoyl-[acp] + Malonyl-[acyl-carrier protein] <=> 3-Oxododecanoyl-[acp] + CO2 + Acyl-carrier protein (R04963, EC 2.3.1.179). Catalysed by 3-oxoacyl-[acyl-carrier-protein] synthase II: fabF.
18) 3-Oxododecanoyl-[acp] <=> (3R)-3-Hydroxydodecanoyl-[acyl-carrier protein]. (3R)-3-Hydroxydodecanoyl-[acyl-carrier protein] + NADP+ <=> 3-Oxododecanoyl-[acp] + NADPH + H+ (R04964, EC 1.1.1.100). Catalysed by 3-oxoacyl-[acyl-carrier protein] reductase: TPE_2030.
19) (3R)-3-Hydroxydodecanoyl-[acyl-carrier protein] <=> trans-Dodec-2-enoyl-[acp]. (3R)-3-Hydroxydodecanoyl-[acyl-carrier protein] <=> trans-Dodec-2-enoyl-[acp] + H2O (R04965, EC 4.2.1.59). Catalysed by 3-hydroxyacyl-[acyl-carrier-protein] dehydratase: TPE_1820.
20) trans-Dodec-2-enoyl-[acp] <=> Dodecanoyl-[acyl-carrier protein]. Dodecanoyl-[acyl-carrier protein] + NAD+ <=> trans-Dodec-2-enoyl-[acp] + NADH + H+ (R04724, EC 1.3.1.9). Catalysed by enoyl-[acyl-carrier protein] reductase / trans-2-enoyl-CoA reductase (NAD+): TPE_2028.
21) Dodecanoyl-[acyl-carrier protein] + Malonyl-[acyl-carrier protein] <=> 3-Oxotetradecanoyl-[acp]. Dodecanoyl-[acyl-carrier protein] + Malonyl-[acyl-carrier protein] <=> 3-Oxotetradecanoyl-[acp] + CO2 + Acyl-carrier protein (R04726, EC 2.3.1.179). Catalysed by 3-oxoacyl-[acyl-carrier-protein] synthase II: fabF.
22) 3-Oxotetradecanoyl-[acp] <=> (3R)-3-Hydroxytetradecanoyl-[acyl-carrier protein]. (3R)-3-Hydroxytetradecanoyl-[acyl-carrier protein] + NADP+ <=> 3-Oxotetradecanoyl-[acp] + NADPH + H+ (R04566, EC 1.1.1.100). Catalysed by 3-oxoacyl-[acyl-carrier protein] reductase: TPE_2030.
23) (3R)-3-Hydroxytetradecanoyl-[acyl-carrier protein] <=> trans-Tetradec-2-enoyl-[acp]. (3R)-3-Hydroxytetradecanoyl-[acyl-carrier protein] <=> trans-Tetradec-2-enoyl-[acp] + H2O (R04568, EC 4.2.1.59). Catalysed by 3-hydroxyacyl-[acyl-carrier-protein] dehydratase: TPE_1820.
24) trans-Tetradec-2-enoyl-[acp] <=> Tetradecanoyl-[acp]. Tetradecanoyl-[acp] + NAD+ <=> trans-Tetradec-2-enoyl-[acp] + NADH + H+ (R04966, EC 1.3.1.9). Catalysed by enoyl-[acyl-carrier protein] reductase / trans-2-enoyl-CoA reductase (NAD+): TPE_2028.
25) Tetradecanoyl-[acp] + Malonyl-[acyl-carrier protein] <=> 3-Oxohexadecanoyl-[acp]. Tetradecanoyl-[acp] + Malonyl-[acyl-carrier protein] <=> 3-Oxohexadecanoyl-[acp] + CO2 + Acyl-carrier protein (R04968, EC 2.3.1.179). Catalysed by 3-oxoacyl-[acyl-carrier-protein] synthase II: fabF.
26) 3-Oxohexadecanoyl-[acp] <=> (3R)-3-Hydroxypalmitoyl-[acyl-carrier protein]. (3R)-3-Hydroxypalmitoyl-[acyl-carrier protein] + NADP+ <=> 3-Oxohexadecanoyl-[acp] + NADPH + H+ (R04543, EC 1.1.1.100). Catalysed by 3-oxoacyl-[acyl-carrier protein] reductase: TPE_2030.
27) (3R)-3-Hydroxypalmitoyl-[acyl-carrier protein] <=> trans-Hexadec-2-enoyl-[acp]. (3R)-3-Hydroxypalmitoyl-[acyl-carrier protein] <=> trans-Hexadec-2-enoyl-[acp] + H2O (R04544, EC 4.2.1.59). Catalysed by 3-hydroxyacyl-[acyl-carrier-protein] dehydratase: TPE_1820.
28) trans-Hexadec-2-enoyl-[acp] <=> Hexadecanoyl-[acp]. Hexadecanoyl-[acp] + NAD+ <=> trans-Hexadec-2-enoyl-[acp] + NADH + H+ (R04969, EC 1.3.1.9). Catalysed by enoyl-[acyl-carrier protein] reductase / trans-2-enoyl-CoA reductase (NAD+): TPE_2028.

Reaction sequence 2
1) alpha-D-Glucose <=> alpha-D-Glucose 6-phosphate. ATP + alpha-D-Glucose <=> ADP + alpha-D-Glucose 6-phosphate (R01786, EC 2.7.1.1). Catalysed by hexokinase: TPE_0072.
2) alpha-D-Glucose 6-phosphate <=> D-Fructose 6-phosphate (R13199, EC 5.3.1.9). Catalysed by glucose-6-phosphate isomerase: pgi (TPE_0663).
3) D-Fructose 6-phosphate <=> D-Fructose 1,6-bisphosphate. ATP + D-Fructose 6-phosphate <=> ADP + D-Fructose 1,6-bisphosphate (R00756, EC 2.7.1.11). Catalysed by 6-phosphofructokinase 1: pfk (TPE_2769).
4) D-Fructose 1,6-bisphosphate <=> Glycerone phosphate + D-Glyceraldehyde 3-phosphate (R01068, EC 4.1.2.13). Catalysed by fructose-bisphosphate aldolase, class I: TPE_0841.
5) Glycerone phosphate <=> D-Glyceraldehyde 3-phosphate. D-Glyceraldehyde 3-phosphate <=> Glycerone phosphate (R01015, EC 5.3.1.1). Catalysed by triosephosphate isomerase (TIM): tpiA (TPE_2727).
6) D-Glyceraldehyde 3-phosphate <=> 3-Phospho-D-glyceroyl phosphate. D-Glyceraldehyde 3-phosphate + Orthophosphate + NAD+ <=> 3-Phospho-D-glyceroyl phosphate + NADH + H+ (R01061, EC 1.2.1.12). Catalysed by glyceraldehyde 3-phosphate dehydrogenase (phosphorylating): gap (TPE_1803).
7) 3-Phospho-D-glyceroyl phosphate <=> 3-Phospho-D-glycerate. ATP + 3-Phospho-D-glycerate <=> ADP + 3-Phospho-D-glyceroyl phosphate (R01512, EC 2.7.2.3). Catalysed by phosphoglycerate kinase: pgk (TPE_1417).
8) 3-Phospho-D-glycerate <=> 2-Phospho-D-glycerate. 2-Phospho-D-glycerate <=> 3-Phospho-D-glycerate (R01518, EC 5.4.2.11). Catalysed by 2,3-bisphosphoglycerate-dependent phosphoglycerate mutase: TPE_0438, gpmA (TPE_2734).
9) 2-Phospho-D-glycerate <=> Phosphoenolpyruvate. 2-Phospho-D-glycerate <=> Phosphoenolpyruvate + H2O (R00658, EC 4.2.1.11). Catalysed by enolase 1/2/3: eno (TPE_0252).
10) Phosphoenolpyruvate <=> Pyruvate. ATP + Pyruvate <=> ADP + Phosphoenolpyruvate (R00200, EC 2.7.1.40). Catalysed by pyruvate kinase: pyk (TPE_2270).

Reaction sequence 3
1) Cob(II)yrinate a,c diamide <=> Adenosyl cobyrinate a,c diamide. 2 ATP + 2 Cob(II)yrinate a,c diamide + [Reduced NADPH---hemoprotein reductase] <=> 2 Triphosphate + 2 Adenosyl cobyrinate a,c diamide + [Oxidized NADPH---hemoprotein reductase] (R12184, EC 2.5.1.17). Catalysed by cob(I)alamin adenosyltransferase: cobO (TPE_1031).
2) Adenosyl cobyrinate a,c diamide <=> Adenosyl cobyrinate hexaamide. Adenosyl cobyrinate a,c diamide + 4 L-Glutamine + 4 ATP + 4 H2O <=> Adenosyl cobyrinate hexaamide + 4 L-Glutamate + 4 Orthophosphate + 4 ADP (R05225, EC 6.3.5.10). Catalysed by adenosylcobyric acid synthase: TPE_0816.
3) Adenosyl cobyrinate hexaamide <=> Adenosyl cobinamide. ATP + Adenosyl cobyrinate hexaamide + (R)-1-Aminopropan-2-ol <=> ADP + Orthophosphate + Adenosyl cobinamide (R07302, EC 6.3.1.10). Catalysed by adenosylcobinamide-phosphate synthase: cobD (TPE_2768).
4) Adenosyl cobinamide <=> Adenosyl cobinamide phosphate. Adenosyl cobinamide + ATP <=> Adenosyl cobinamide phosphate + ADP (R05221, EC 2.7.1.156). Catalysed by adenosylcobinamide kinase / adenosylcobinamide-phosphate guanylyltransferase: cobU (TPE_1485). Alternatively: Adenosyl cobinamide + GTP <=> Adenosyl cobinamide phosphate + GDP (R06558, EC 2.7.1.156). Catalysed by adenosylcobinamide kinase / adenosylcobinamide-phosphate guanylyltransferase: cobU.
- Alternative to steps 3-4: Adenosyl cobyrinate hexaamide <=> Adenosyl cobinamide phosphate. Adenosyl cobyrinate hexaamide + D-1-Aminopropan-2-ol O-phosphate + ATP <=> Adenosyl cobinamide phosphate + ADP + Orthophosphate (R06529, EC 6.3.1.10). Catalysed by adenosylcobinamide-phosphate synthase: cobD.
5) Adenosyl cobinamide phosphate <=> Adenosine-GDP-cobinamide. Adenosyl cobinamide phosphate + GTP <=> Adenosine-GDP-cobinamide + Diphosphate (R05222, EC 2.7.7.62). Catalysed by adenosylcobinamide kinase / adenosylcobinamide-phosphate guanylyltransferase: cobU.
6) New starting compound: Dimethylbenzimidazole <=> N1-(5-Phospho-alpha-D-ribosyl)-5,6-dimethylbenzimidazole. Nicotinate D-ribonucleotide + Dimethylbenzimidazole <=> Nicotinate + N1-(5-Phospho-alpha-D-ribosyl)-5,6-dimethylbenzimidazole + H+ (R04148, EC 2.4.2.21). Catalysed by nicotinate-nucleotide--dimethylbenzimidazole phosphoribosyltransferase: cobT (TPE_1862).
7) N1-(5-Phospho-alpha-D-ribosyl)-5,6-dimethylbenzimidazole <=> alpha-Ribazole. N1-(5-Phospho-alpha-D-ribosyl)-5,6-dimethylbenzimidazole + H2O <=> alpha-Ribazole + Orthophosphate (R04594, EC 3.1.3.73). Catalysed by alpha-ribazole phosphatase: TPE_1483.
8) Adenosine-GDP-cobinamide + alpha-Ribazole <=> Cobamide coenzyme. Cobamide coenzyme + GMP <=> Adenosine-GDP-cobinamide + alpha-Ribazole (R05223, EC 2.7.8.26). Catalysed by adenosylcobinamide-GDP ribazoletransferase: cobS (TPE_1484).

Reaction sequence 4
1) Phosphoenolpyruvate + D-Erythrose 4-phosphate <=> 2-Dehydro-3-deoxy-D-arabino-heptonate 7-phosphate. Phosphoenolpyruvate + D-Erythrose 4-phosphate + H2O <=> 2-Dehydro-3-deoxy-D-arabino-heptonate 7-phosphate + Orthophosphate (R01826, EC 2.5.1.54). Catalysed by 3-deoxy-7-phosphoheptulonate synthase: aroF (TPE_0533).
2) 2-Dehydro-3-deoxy-D-arabino-heptonate 7-phosphate <=> 3-Dehydroquinate. 2-Dehydro-3-deoxy-D-arabino-heptonate 7-phosphate <=> 3-Dehydroquinate + Orthophosphate (R03083, EC 4.2.3.4). Catalysed by 3-dehydroquinate synthase: TPE_0491.
3) 3-Dehydroquinate <=> 3-Dehydroshikimate. 3-Dehydroquinate <=> 3-Dehydroshikimate + H2O (R03084, EC 4.2.1.10). Catalysed by 3-dehydroquinate dehydratase / shikimate dehydrogenase: TPE_2019.
4) 3-Dehydroshikimate <=> Shikimate. Shikimate + NADP+ <=> 3-Dehydroshikimate + NADPH + H+ (R02413, EC 1.1.1.25). Catalysed by 3-dehydroquinate dehydratase / shikimate dehydrogenase: TPE_2019.
5) Shikimate <=> Shikimate 3-phosphate. ATP + Shikimate <=> ADP + Shikimate 3-phosphate (R02412, EC 2.7.1.71). Catalysed by shikimate kinase: aroK (TPE_1074).
6) Shikimate 3-phosphate <=> 5-O-(1-Carboxyvinyl)-3-phosphoshikimate. Phosphoenolpyruvate + Shikimate 3-phosphate <=> Orthophosphate + 5-O-(1-Carboxyvinyl)-3-phosphoshikimate (R03460, EC 2.5.1.19). Catalysed by 3-phosphoshikimate 1-carboxyvinyltransferase: aroA (TPE_2145).
7) 5-O-(1-Carboxyvinyl)-3-phosphoshikimate <=> Chorismate. 5-O-(1-Carboxyvinyl)-3-phosphoshikimate <=> Chorismate + Orthophosphate (R01714, EC 4.2.3.5). Catalysed by chorismate synthase: aroC (TPE_1991).

Reaction sequence 5
1) UDP-N-acetyl-alpha-D-glucosamine <=> UDP-N-acetyl-2-amino-2-deoxy-D-glucuronate. UDP-N-acetyl-alpha-D-glucosamine + 2 NAD+ + H2O <=> UDP-N-acetyl-2-amino-2-deoxy-D-glucuronate + 2 NADH + 2 H+ (R00421, EC 1.1.1.136). Catalysed by UDP-N-acetyl-D-glucosamine dehydrogenase: TPE_0208.
2) UDP-N-acetyl-2-amino-2-deoxy-D-glucuronate <=> UDP-2-acetamido-2-deoxy-alpha-D-ribo-hex-3-uluronate. UDP-N-acetyl-2-amino-2-deoxy-D-glucuronate + NAD+ <=> UDP-2-acetamido-2-deoxy-alpha-D-ribo-hex-3-uluronate + NADH + H+ (R10140, EC 1.1.1.335). Catalysed by UDP-N-acetyl-2-amino-2-deoxyglucuronate dehydrogenase: TPE_0183.
3) UDP-2-acetamido-2-deoxy-alpha-D-ribo-hex-3-uluronate <=> UDP-2-acetamido-3-amino-2,3-dideoxy-alpha-D-glucuronate. UDP-2-acetamido-2-deoxy-alpha-D-ribo-hex-3-uluronate + L-Glutamate <=> UDP-2-acetamido-3-amino-2,3-dideoxy-alpha-D-glucuronate + 2-Oxoglutarate (R10141, EC 2.6.1.98). Catalysed by UDP-2-acetamido-2-deoxy-ribo-hexuluronate aminotransferase: TPE_0186.
4) UDP-2-acetamido-3-amino-2,3-dideoxy-alpha-D-glucuronate <=> UDP-2,3-diacetamido-2,3-dideoxy-alpha-D-glucuronate. Acetyl-CoA + UDP-2-acetamido-3-amino-2,3-dideoxy-alpha-D-glucuronate <=> CoA + UDP-2,3-diacetamido-2,3-dideoxy-alpha-D-glucuronate (R10100, EC 2.3.1.201). Catalysed by UDP-2-acetamido-3-amino-2,3-dideoxy-glucuronate N-acetyltransferase: TPE_0188.
5) UDP-2,3-diacetamido-2,3-dideoxy-alpha-D-glucuronate <=> UDP-2,3-diacetamido-2,3-dideoxy-alpha-D-mannuronate (R09600, EC 5.1.3.23). Catalysed by UDP-GlcNAc3NAcA epimerase: TPE_0207.

Reaction sequence 6
1) Tetrahydrofolate <=> 5,10-Methylenetetrahydrofolate. 5,10-Methylenetetrahydrofolate + Glycine + H2O <=> Tetrahydrofolate + L-Serine (R00945, EC 2.1.2.1). Catalysed by glycine hydroxymethyltransferase: glyA (TPE_0765).
2) 5,10-Methylenetetrahydrofolate <=> 5,10-Methenyltetrahydrofolate. 5,10-Methylenetetrahydrofolate + NADP+ <=> 5,10-Methenyltetrahydrofolate + NADPH (R01220, EC 1.5.1.5). Catalysed by methylenetetrahydrofolate dehydrogenase (NADP+) / methenyltetrahydrofolate cyclohydrolase: folD (TPE_2311).
3) 5,10-Methenyltetrahydrofolate <=> 10-Formyltetrahydrofolate. 5,10-Methenyltetrahydrofolate + H2O <=> 10-Formyltetrahydrofolate + H+ (R01655, EC 3.5.4.9). Catalysed by methylenetetrahydrofolate dehydrogenase (NADP+) / methenyltetrahydrofolate cyclohydrolase: folD; methenyltetrahydrofolate cyclohydrolase: TPE_0399.
4) 10-Formyltetrahydrofolate <=> Tetrahydrofolate. Tetrahydrofolate + Formate + ATP <=> ADP + Orthophosphate + 10-Formyltetrahydrofolate (R00943, EC 6.3.4.3). Catalysed by formate--tetrahydrofolate ligase: fhs (TPE_0465).

Reaction sequence 7 (genes listed for only part of it)
1) L-Histidine <=> Urocanate. L-Histidine <=> Urocanate + Ammonia (R01168, EC 4.3.1.3). Catalysed by histidine ammonia-lyase: hutH (TPE_2052).
2) Urocanate <=> 4-Imidazolone-5-propanoate. 4-Imidazolone-5-propanoate <=> Urocanate + H2O (R02914, EC 4.2.1.49). Catalysed by urocanate hydratase: hutU (TPE_2708).
3) 4-Imidazolone-5-propanoate <=> N-Formimino-L-glutamate. 4-Imidazolone-5-propanoate + H2O <=> N-Formimino-L-glutamate (R02288, EC 3.5.2.7). Catalysed by imidazolonepropionase: hutI (TPE_0727).
4) N-Formimino-L-glutamate <=> N-Formyl-L-glutamate. Reaction R02286. No gene is listed for this step.
5) N-Formyl-L-glutamate <=> L-Glutamate. Reaction R00525. No gene is listed for this step.
- Alternative to steps 4-5: N-Formimino-L-glutamate <=> L-Glutamate. 5-Formiminotetrahydrofolate + L-Glutamate <=> Tetrahydrofolate + N-Formimino-L-glutamate (R02287, EC 2.1.2.5). Catalysed by glutamate formiminotransferase / 5-formyltetrahydrofolate cyclo-ligase: TPE_0827.

Reaction sequence 8
1) Glycine + Lipoylprotein <=> [Protein]-S8-aminomethyldihydrolipoyllysine + CO2 (R03425, EC 1.4.4.2). Catalysed by glycine cleavage system P protein (glycine dehydrogenase) subunit 1: gcvP1 (TPE_1846); glycine cleavage system P protein (glycine dehydrogenase) subunit 2: gcvP2 (TPE_1847).
2) [Protein]-S8-aminomethyldihydrolipoyllysine + Tetrahydrofolate <=> Dihydrolipoylprotein + 5,10-Methylenetetrahydrofolate + Ammonia (R04125, EC 2.1.2.10). Catalysed by glycine cleavage system T protein (aminomethyltransferase): gcvT (TPE_1841).
3) Dihydrolipoylprotein <=> Lipoylprotein. Dihydrolipoylprotein + NAD+ <=> Lipoylprotein + NADH + H+ (R03815, EC 1.8.1.4). Catalysed by dihydrolipoyl dehydrogenase: lpdA (TPE_1433).
4) From the substrate of step 2: Glycine + Tetrahydrofolate <=> Ammonia + 5,10-Methylenetetrahydrofolate. Glycine + Tetrahydrofolate + NAD+ <=> 5,10-Methylenetetrahydrofolate + Ammonia + CO2 + NADH + H+ (R01221, EC 1.4.1.27). Catalysed by glycine cleavage system P protein (glycine dehydrogenase) subunit 1: gcvP1; glycine cleavage system P protein (glycine dehydrogenase) subunit 2: gcvP2; dihydrolipoyl dehydrogenase: lpdA; glycine cleavage system T protein (aminomethyltransferase): gcvT; glycine cleavage system H protein: gcvH (TPE_1845).

Reaction sequence 9 (genes listed for only part of it)
1) Acetyl-CoA <=> Malonyl-CoA. ATP + Acetyl-CoA + HCO3- <=> ADP + Orthophosphate + Malonyl-CoA (R00742, EC 6.4.1.2). Catalysed by acetyl-CoA carboxylase, biotin carboxylase subunit: accC (TPE_2026); acetyl-CoA carboxylase carboxyl transferase subunit alpha: accA (TPE_2024); acetyl-CoA carboxylase carboxyl transferase subunit beta: accD (TPE_2025); acetyl-CoA carboxylase biotin carboxyl carrier protein: accB (TPE_2027).
2) Malonyl-CoA <=> Malonyl-[acyl-carrier protein]. Malonyl-CoA + Acyl-carrier protein <=> CoA + Malonyl-[acyl-carrier protein] (R01626, EC 2.3.1.39). Catalysed by [acyl-carrier-protein] S-malonyltransferase: TPE_2031.
3) From the substrate of step 1: Acetyl-CoA <=> Acetyl-[acyl-carrier protein]. Reaction R01624. No gene is listed for this step.
4) Acetyl-[acyl-carrier protein] + Malonyl-[acyl-carrier protein] <=> Acetoacetyl-[acp]. Reaction R04355 (fabF), as in step 1 of reaction sequence 1.
- Alternative to steps 3-4: Acetyl-CoA + Malonyl-[acyl-carrier protein] <=> Acetoacetyl-[acp]. Acetyl-CoA + Malonyl-[acyl-carrier protein] <=> Acetoacetyl-[acp] + CoA + CO2 (R10707, EC 2.3.1.180). Catalysed by 3-oxoacyl-[acyl-carrier-protein] synthase III: fabH (TPE_2032).

Reaction sequence 10 (genes listed for only part of it)
1) Pyruvate + Thiamin diphosphate => 2-(alpha-Hydroxyethyl)thiamine diphosphate. Reaction R00014. No gene is listed for this step.
2) 2-(alpha-Hydroxyethyl)thiamine diphosphate + Enzyme N6-(lipoyl)lysine => [Dihydrolipoyllysine-residue acetyltransferase] S-acetyldihydrolipoyllysine + Thiamin diphosphate. Reaction R03270. No gene is listed for this step.
3) [Dihydrolipoyllysine-residue acetyltransferase] S-acetyldihydrolipoyllysine => Acetyl-CoA + Enzyme N6-(dihydrolipoyl)lysine. Reaction R02569. No gene is listed for this step.
- Alternative to steps 1-3: Pyruvate <=> Acetyl-CoA. Pyruvate + CoA + NAD+ <=> Acetyl-CoA + CO2 + NADH + H+ (R00209, EC 1.2.1.104). Catalysed by dihydrolipoyl dehydrogenase: lpdA. Alternatively: 2 Reduced ferredoxin + Acetyl-CoA + CO2 + 2 H+ <=> 2 Oxidized ferredoxin + Pyruvate + CoA (R01196, EC 1.2.7.1). Catalysed by pyruvate-ferredoxin/flavodoxin oxidoreductase: TPE_0803. Alternatively: Pyruvate + CoA + Oxidized flavodoxin <=> Acetyl-CoA + CO2 + Reduced flavodoxin (R10866, EC 1.2.8.1). Catalysed by pyruvate-ferredoxin/flavodoxin oxidoreductase: TPE_0803.
4) Enzyme N6-(dihydrolipoyl)lysine <=> Enzyme N6-(lipoyl)lysine. Enzyme N6-(dihydrolipoyl)lysine + NAD+ <=> Enzyme N6-(lipoyl)lysine + NADH + H+ (R07618, EC 1.8.1.4). Catalysed by dihydrolipoyl dehydrogenase: lpdA.

Reaction sequence 11
1) D-Glucose 1-phosphate <=> dTDP-glucose. dTTP + D-Glucose 1-phosphate <=> Diphosphate + dTDP-glucose (R02328, EC 2.7.7.24). Catalysed by glucose-1-phosphate thymidylyltransferase: rfbA (TPE_0215).
2) dTDP-glucose <=> dTDP-4-oxo-6-deoxy-D-glucose. dTDP-glucose <=> dTDP-4-oxo-6-deoxy-D-glucose + H2O (R06513, EC 4.2.1.46). Catalysed by dTDP-glucose 4,6-dehydratase: rfbB (TPE_0218).
3) dTDP-4-oxo-6-deoxy-D-glucose <=> dTDP-4-dehydro-beta-L-rhamnose (R06514, EC 5.1.3.13). Catalysed by dTDP-4-dehydrorhamnose 3,5-epimerase: rfbC (TPE_0216).
4) dTDP-4-dehydro-beta-L-rhamnose <=> dTDP-L-rhamnose. dTDP-L-rhamnose + NADP+ <=> dTDP-4-dehydro-beta-L-rhamnose + NADPH + H+ (R02777, EC 1.1.1.133). Catalysed by dTDP-4-dehydrorhamnose reductase: rfbD (TPE_0217).

Reaction sequence 12 (genes listed for only part of it)
1) D-Glucose 1-phosphate <=> UDP-glucose. Reaction R00289. No gene is listed for this step.
2) UDP-glucose <=> Amylose. Reaction R00292. No gene is listed for this step.
3) From the substrate of step 1: D-Glucose 1-phosphate <=> ADP-glucose. ATP + D-Glucose 1-phosphate <=> Diphosphate + ADP-glucose (R00948, EC 2.7.7.27). Catalysed by glucose-1-phosphate adenylyltransferase: glgC (TPE_1964).
4) ADP-glucose <=> Amylose. ADP-glucose + Amylose <=> ADP + Amylose (R02421, EC 2.4.1.21). Catalysed by starch synthase: glgA (TPE_2097).
5) Amylose <=> Starch (R02110, EC 2.4.1.18). Catalysed by 1,4-alpha-glucan branching enzyme: TPE_1105.

Reaction sequence 13
1) Acetyl-CoA <=> Acetyl phosphate. Acetyl-CoA + Orthophosphate <=> CoA + Acetyl phosphate (R00230, EC 2.3.1.8). Catalysed by phosphate acetyltransferase: pta (TPE_1070).
2) Acetyl phosphate <=> Acetate. ATP + Acetate <=> ADP + Acetyl phosphate (R00315, EC 2.7.2.1). Catalysed by acetate kinase: ackA (TPE_1898).

Reaction sequence 14 (genes listed for only part of it)
1) Uroporphyrinogen III <=> Precorrin 2. Reaction R03194. No gene is listed for this step.
2) Precorrin 2 <=> Sirohydrochlorin. Reaction R03947. No gene is listed for this step.
3) Sirohydrochlorin <=> Cobalt-sirohydrochlorin. Sirohydrochlorin + Cobalt ion <=> Cobalt-sirohydrochlorin + 2 H+ (R05807, EC 4.99.1.3). Catalysed by sirohydrochlorin cobaltochelatase: cbiK (TPE_1168).
4) Cobalt-sirohydrochlorin <=> Cobalt-factor III. Cobalt-sirohydrochlorin + S-Adenosyl-L-methionine <=> Cobalt-factor III + S-Adenosyl-L-homocysteine (R05808, EC 2.1.1.151). Catalysed by precorrin-2/cobalt-factor-2 C20-methyltransferase: TPE_1167.
5) Cobalt-factor III <=> Cobalt-precorrin 4. S-Adenosyl-L-methionine + Cobalt-factor III + Reduced acceptor <=> S-Adenosyl-L-homocysteine + Cobalt-precorrin 4 + Acceptor (R11580, EC 2.1.1.272). Catalysed by precorrin-3B C17-methyltransferase / cobalt-factor III methyltransferase: cobJ (TPE_1164).
6) Cobalt-precorrin 4 <=> Cobalt-precorrin 5A. Cobalt-precorrin 4 + S-Adenosyl-L-methionine <=> Cobalt-precorrin 5A + S-Adenosyl-L-homocysteine (R05810, EC 2.1.1.271). Catalysed by precorrin-4/cobalt-precorrin-4 C11-methyltransferase: cobM (TPE_0612).
7) Cobalt-precorrin 5A <=> Cobalt-precorrin 5B. Cobalt-precorrin 5A + H2O <=> Cobalt-precorrin 5B + Acetaldehyde (R07772, EC 3.7.1.12). Catalysed by cobalt-precorrin 5A hydrolase: cbiG (TPE_0613).
8) Cobalt-precorrin 5B <=> Cobalt-precorrin 6. Cobalt-precorrin 5B + S-Adenosyl-L-methionine <=> Cobalt-precorrin 6 + S-Adenosyl-L-homocysteine (R07773, EC 2.1.1.195). Catalysed by cobalt-precorrin-5B (C1)-methyltransferase: cbiD (TPE_1457).
9) Cobalt-precorrin 6 <=> Cobalt-dihydro-precorrin 6. Cobalt-precorrin 6 + NADH + H+ <=> Cobalt-dihydro-precorrin 6 + NAD+ (R05812, EC 1.3.1.106). Catalysed by precorrin-6A/cobalt-precorrin-6A reductase: TPE_1163.
10) Cobalt-dihydro-precorrin 6 <=> Cobalt-precorrin 7. Cobalt-dihydro-precorrin 6 + S-Adenosyl-L-methionine <=> Cobalt-precorrin 7 + S-Adenosyl-L-homocysteine + CO2 (R07774, EC 2.1.1.196). Catalysed by cobalt-precorrin-6B (C15)-methyltransferase: TPE_2718.
11) Cobalt-precorrin 7 <=> Cobalt-precorrin 8. Cobalt-precorrin 7 + S-Adenosyl-L-methionine <=> Cobalt-precorrin 8 + S-Adenosyl-L-homocysteine (R07775, EC 2.1.1.289). Catalysed by cobalt-precorrin-7 (C5)-methyltransferase: TPE_2717.
12) Cobalt-precorrin 8 <=> Cobyrinate (R05814, EC 5.4.99.60). Catalysed by precorrin-8X/cobalt-precorrin-8 methylmutase: cobH (TPE_0007).
13) Cobyrinate <=> Cob(II)yrinate a,c diamide. Cobyrinate + 2 L-Glutamine + 2 ATP + 2 H2O <=> Cob(II)yrinate a,c diamide + 2 L-Glutamate + 2 ADP + 2 Orthophosphate (R05815, EC 6.3.5.11). Catalysed by cobyrinic acid a,c-diamide synthase: TPE_1166.

Reaction sequence 15
1) 5-Phospho-alpha-D-ribose 1-diphosphate + L-Glutamine <=> 5-Phosphoribosylamine. 5-Phosphoribosylamine + Diphosphate + L-Glutamate <=> L-Glutamine + 5-Phospho-alpha-D-ribose 1-diphosphate + H2O (R01072, EC 2.4.2.14). Catalysed by amidophosphoribosyltransferase: purF (TPE_1985).
2) 5-Phosphoribosylamine <=> 5'-Phosphoribosylglycinamide. ATP + 5-Phosphoribosylamine + Glycine <=> ADP + Orthophosphate + 5'-Phosphoribosylglycinamide (R04144, EC 6.3.4.13). Catalysed by phosphoribosylamine---glycine ligase: purD (TPE_1652).
3) 5'-Phosphoribosylglycinamide <=> 5'-Phosphoribosyl-N-formylglycinamide. 10-Formyltetrahydrofolate + 5'-Phosphoribosylglycinamide <=> Tetrahydrofolate + 5'-Phosphoribosyl-N-formylglycinamide (R04325, EC 2.1.2.2). Catalysed by phosphoribosylglycinamide formyltransferase 1: purN (TPE_2275).
4) 5'-Phosphoribosyl-N-formylglycinamide <=> 2-(Formamido)-N1-(5'-phosphoribosyl)acetamidine. ATP + 5'-Phosphoribosyl-N-formylglycinamide + L-Glutamine + H2O <=> ADP + Orthophosphate + 2-(Formamido)-N1-(5'-phosphoribosyl)acetamidine + L-Glutamate (R04463, EC 6.3.5.3). Catalysed by phosphoribosylformylglycinamidine synthase subunit PurQ / glutaminase: purQ (TPE_2530); phosphoribosylformylglycinamidine synthase subunit PurSL: purL (TPE_2723).

The pathway described above: Metabolic pathways - Treponema pedis
KEGG pathway tped01100
Class: Pathway map
